Arginine and proline metabolism in Streptococcus agalactiae 2603V R
Subsystem of AGORA2 Streptococcus agalactiae 2603V R, a genome-scale metabolic model of Streptococcus agalactiae 2603V R, version 2.01. It holds 18 reactions and 24 genes.

1. 1-Pyrroline-4-hydroxy-2-carboxylate aminohydrolase (decyclizing) (1P4H2CBXLAH), EC 3.5.4.22
   1-Pyrroline-4-hydroxy-2-carboxylate + Water + proton <=> 2,5-Dioxopentanoate + Ammonium  (cytosol)
   Genes: SAG0746

2. 5-deoxyadenosine nuclosidase (5DOAN)
   5-Deoxyadenosine + Water => 5-deoxyribose + Adenine  (cytosol)

3. Adenosylmethionine Decarboxylase (ADMDC), EC 4.1.1.50
   S-Adenosyl-L-methionine + proton => S-Adenosylmethioninamine + Carbon dioxide  (cytosol)

4. L-Arginine:glycine amidinotransferase (ARGAMDTR)
   4-Aminobutanoate + L-arginine <=> 4-Guanidinobutanoate + Ornithine  (cytosol)
   Genes: SAG1809 or SAG0332

5. ornithine transaminase (ORNTA), EC 2.6.1.13
   2-Oxoglutarate + Ornithine => L-Glutamate 5-semialdehyde + L-glutamate  (cytosol)

6. glutamate 5-kinase (GLU5K), EC 2.7.2.11
   ATP + L-glutamate => ADP + L-Glutamate 5-phosphate  (cytosol)
   Genes: 208435.3.281.peg

7. Arginine deiminase (ARGDA), EC 3.5.3.6
   L-arginine + Water => L-citrulline + Ammonium  (cytosol)
   Genes: (NP_689148.1 or SAG2163) or (SAG2163 or NP_689148.1)

8. Carbamate kinase (CBMKr), EC 2.7.2.2
   ATP + Carbon dioxide + Ammonium <=> ADP + Carbamoyl phosphate + 2 proton  (cytosol)
   Genes: NP_689110.1 or SAG2167 or SAG2125 or NP_689152.1

9. N-acetylornithine carbamoyltransferase (ACOCT), EC 2.1.3.9
   N(2)-acetyl-L-ornithine + Carbamoyl phosphate => N-Acetyl-L-citrulline + hydrogenphosphate  (cytosol)
   Genes: NP_687313.1 or NP_687234.1 or SAG0278 or NP_687235.1

10. Creatinine iminohydrolase (CRTNIH)
   creatinine + Water + proton <=> N-Methylhydantoin + Ammonium  (cytosol)
   Genes: SAG0748

11. L-Erythro-4-Hydroxyglutamate:2-Oxoglutarate Aminotransferase (EHGLAT), EC 2.6.1.1
   2-Oxoglutarate + erythro-4-hydroxy-L-glutamate(1-) => 4-hydroxy-2-oxoglutarate(2-) + L-glutamate  (cytosol)
   Genes: NP_687554.1 or SAG0525

12. 2-dehydro-3-deoxy-phosphogluconate aldolase (DDPGA), EC 4.1.2.14
   4-hydroxy-2-oxoglutarate(2-) <=> glyoxylate + Pyruvate  (cytosol)
   Genes: ((SAG1907 or SAG0700) and (SAG0700 or SAG1907)) or (SAG0700 or SAG1907)

13. gamma-glutamyl-gamma aminobutyric acid dehydrogenase (GGGABADr), EC 1.2.1.-
   gamma-glutamyl-gamma-butyraldehyde + Water + Nicotinamide adenine dinucleotide phosphate <=> gamma-glutamyl-gamma aminobutyric acid + 2 proton + Nicotinamide adenine dinucleotide phosphate - reduced  (cytosol)
   Genes: NP_688060.1 or SAG1051

14. Gamma-glutamyl-gamma aminobutyric acid dehydrogenase, NAD (GGGABARr), EC 1.2.1.-
   gamma-glutamyl-gamma-butyraldehyde + Water + Nicotinamide adenine dinucleotide <=> gamma-glutamyl-gamma aminobutyric acid + 2 proton + Nicotinamide adenine dinucleotide - reduced  (cytosol)
   Genes: SAG1051 or NP_688060.1

15. methylthioadenosine nucleosidase (MTAN), EC 3.2.2.16
   5-Methylthioadenosine + Water => 5-Methylthio-D-ribose + Adenine  (cytosol)
   Genes: SAG1535 and SAG1535

16. L-ProlineNADP+ 5-oxidoreductase (P5CRyr), EC 1.5.1.2
   Nicotinamide adenine dinucleotide phosphate + L-proline <=> 1-Pyrroline-5-carboxylate + 2 proton + Nicotinamide adenine dinucleotide phosphate - reduced  (cytosol)
   Genes: SAG0173 or NP_687208.1

17. L-ProlineNAD+ 5-Oxidoreductase (PRO1x), EC 1.5.1.2, 1.5.99.8
   Nicotinamide adenine dinucleotide + L-proline => 1-Pyrroline-5-carboxylate + 2 proton + Nicotinamide adenine dinucleotide - reduced  (cytosol)
   Genes: SAG0173 or NP_687208.1

18. Succinylarginine dihydrolase (SADH), EC 2.6.1.69
   2 Water + 2 proton + N2-Succinyl-L-arginine => Carbon dioxide + 2 Ammonium + N2-Succinyl-L-ornithine  (cytosol)
   Genes: NP_689148.1 or SAG2163

Genes: SAG0746, NP_687313.1, NP_687234.1, SAG0278, NP_687235.1, SAG1809, SAG0332, NP_689148.1, SAG2163, NP_689110.1, SAG2167, SAG2125, NP_689152.1, SAG0748, SAG1907, SAG0700, NP_687554.1, SAG0525, NP_688060.1, SAG1051, 208435.3.281.peg, SAG1535, SAG0173, NP_687208.1